Galactose metabolism in an organism or community that the file does not name
Subsystem of SRR9205971.asm1 (Gibbons-Lab/2021_microbiome_course_data), a genome-scale metabolic model of an organism or community that the file does not name. It holds 4 reactions and 3 genes.
The model file names no subsystems; reactions are grouped by the subsystem or pathway that their identifiers have in BiGG, VMH, KEGG or MetaCyc, so a group may be only a fragment of its pathway.

1. CT6PT
   CTP + D-Tagatose 6-phosphate => CDP + H+ + D-Tagatose 1,6-biphosphate  (cytosol)
   Genes: k141_1_85

2. Aldose 1-epimerase (galactose), EC 5.1.3.3
   Beta D-Galactose => D-Galactose  (cytosol)
   Genes: k141_39_22

3. Raffinose galactohydrolase, EC 3.2.1.22
   H2O + Raffinose => D-Galactose + Sucrose  (cytosol)
   Genes: k141_34_6

4. UT6PT
   D-Tagatose 6-phosphate + UTP => H+ + D-Tagatose 1,6-biphosphate + UDP  (cytosol)
   Genes: k141_1_85